Cardiolipin Biosynthesis CL(13:0/15:0/22:0/24:0) (SMP0304007)

Organism: Mus musculus
Category: Metabolite Pathway / Metabolic

Summary:
Cardiolipin (CL) is an important component of the inner mitochondrial membrane where it constitutes about 20% of the total lipid composition. It is essential for the optimal function of numerous enzymes that are involved in mitochondrial energy metabolism (Wikipedia). Cardiolipin biosynthesis occurs mainly in the mitochondria, but there also exists an alternative synthesis route for CDP-diacylglycerol that takes place in the endoplasmic reticulum. This second route may supplement this pathway. All membrane-localized enzymes are coloured dark green in the image. First, dihydroxyacetone phosphate (or glycerone phosphate) from glycolysis is used by the cytosolic enzyme glycerol-3-phosphate dehydrogenase [NAD(+)] to synthesize sn-glycerol 3-phosphate. Second, the mitochondrial outer membrane enzyme glycerol-3-phosphate acyltransferase esterifies an acyl-group to the sn-1 position of sn-glycerol 3-phosphate to form 1-acyl-sn-glycerol 3-phosphate (lysophosphatidic acid or LPA). Third, the enzyme 1-acyl-sn-glycerol-3-phosphate acyltransferase converts LPA into phosphatidic acid (PA or 1,2-diacyl-sn-glycerol 3-phosphate) by esterifying an acyl-group to the sn-2 position of the glycerol backbone. PA is then transferred to the inner mitochondrial membrane to continue cardiolipin synthesis. Fourth, magnesium-dependent phosphatidate cytidylyltransferase catalyzes the conversion of PA into CDP-diacylglycerol. Fifth, CDP-diacylglycerol--glycerol-3-phosphate 3-phosphatidyltransferase synthesizes phosphatidylglycerophosphate (PGP). Sixth, phosphatidylglycerophosphatase and protein-tyrosine phosphatase dephosphorylates PGP to form phosphatidylglycerol (PG). Last, cardiolipin synthase catalyzes the synthesis of cardiolipin by transferring a phosphatidyl group from a second CDP-diacylglycerol to PG. It requires a divalent metal cation cofactor.

References:
PMID 3027100, PMID 3755721, PMID 3015943, PMID 1721057, PMID 16682971, PMID 16141072